# Nitrogen cycle - Kyrpidia spormannii
KEGG pathway kyr01310
Organism: Kyrpidia spormannii (Prokaryotes > Bacteria > Bacilli > Kyrpidia)
Projected from a reference pathway through KEGG orthologs, so not all of it need apply to this organism.
Class: Pathway map

[Reactions]
* Nitrogen => Ammonia. 16 ATP + Nitrogen + 8 Reduced ferredoxin + 8 H+ + 16 H2O <=> 16 Orthophosphate + 16 ADP + 8 Oxidized ferredoxin + 2 Ammonia + Hydrogen (R05185, EC 1.18.6.1). Catalysed by nitrogenase molybdenum-iron protein alpha chain: nifD (CVV65_08115); nitrogenase iron protein NifH: nifH (CVV65_08110); nitrogenase molybdenum-iron protein beta chain: nifK (CVV65_08120).

[Modules complete in this genome]
* Nitrogen fixation, nitrogen => ammonia (M00175)
